One subsystem of 568813.3 (emmamglass/Bacterial_Pathogens_GENRE_Database), a genome-scale metabolic model of Streptococcus suis SC84: 7 reactions and 12 genes.
The model file names no subsystems; reactions are grouped by the subsystem or pathway that their identifiers have in BiGG, VMH, KEGG or MetaCyc, so a group may be only a fragment of its pathway.
Gene identifiers with a prefix, such as nge:Natgr_0733, appear to be sequence matches in KEGG and can belong to other species.

1. 5-amino-6-(5-phosphoribitylamino)uracil phosphatase, EC 3.1.3.-, 3.1.3.104
   5-Amino-6--5-phosphoribitylaminouracil + H2O → 4--1-D-Ribitylamino-5-aminouracil + Phosphate  (cytosol)
   Genes: nge:Natgr_0733 or bson:S101395_04515 or pul:NT08PM_2037 or vig:BKP57_17365 or ssb:SSUBM407_1656 or bcl:ABC2088 or spat:A0O21_04235 or erm:EYR00_04730 or bco:Bcell_4192

2. 2,5-Diamino-6-hydroxy-4-(5-phosphoribosylamino)-pyrimidine 2-aminohydrolase, EC 3.5.4.26
   2,5-Diamino-6-(5'-phosphoribosylamino)-4-pyrimidineone + H2O + H+ → 5-Amino-6--5-phosphoribosylaminouracil + NH3  (cytosol)
   Genes: arm:ART_0283

3. 5-Amino-6-(5-Phosphoribitylamino)Uracil:Nadp+ 1'-Oxidoreductase, EC 1.1.1.193
   NADP + 5-Amino-6--5-phosphoribitylaminouracil ⇌ NADPH + H+ + 5-Amino-6--5-phosphoribosylaminouracil  (cytosol)
   Genes: arm:ART_0283

4. Fad Pyrophosphatase, EC 3.6.1.18, 3.6.1.9
   H2O + FAD → AMP + FMN + 2 H+  (cytosol)

5. Fmn Hydrolase, EC 3.1.3.-, 3.1.3.102, 3.1.3.2
   FMN + H2O → Riboflavin + Phosphate + H+  (cytosol)
   Genes: nge:Natgr_0733 or pul:NT08PM_2037 or spat:A0O21_04235 or erm:EYR00_04730

6. ATP:riboflavin 5'-phosphotransferase, EC 2.7.1.26
   ATP + Riboflavin ⇌ ADP + FMN  (cytosol)
   Genes: sbr:SY1_23010 or ssv:SSU98_1123

7. ATP:FMN adenylyltransferase, EC 2.7.7.2
   ATP + FMN → PPi + FAD  (cytosol)
   Genes: sbr:SY1_23010 or ssv:SSU98_1123

Genes: nge:Natgr_0733, bson:S101395_04515, pul:NT08PM_2037, vig:BKP57_17365, ssb:SSUBM407_1656, bcl:ABC2088, spat:A0O21_04235, erm:EYR00_04730, bco:Bcell_4192, arm:ART_0283, sbr:SY1_23010, ssv:SSU98_1123

Subsystem: Riboflavin metabolism